Glutamicibacter_sp_S15_bc15_testmultiplegenomes (TheMEMOLab/SalmonMicrobialGenomeAtlas_SMGA): Pentose phosphate pathway
Organism: an organism or community that the file does not name
13 reactions and 15 genes.
The model file names no subsystems; reactions are grouped by the subsystem or pathway that their identifiers have in BiGG, VMH, KEGG or MetaCyc, so a group may be only a fragment of its pathway.

1. ATP D ribose 5 phosphotransferase, EC 2.7.1.15
   ATP + D-Ribose => H+ + ADP + Alpha-D-Ribose 5-phosphate  (cytosol)
   Genes: Glutamicibacter_sp._S15_bc15__testmultiplegenomes.RAST.CDS.3669

2. ATP D ribose 5 phosphate diphosphotransferase, EC 2.7.6.1
   ATP + Alpha-D-Ribose 5-phosphate <=> H+ + AMP + 5-Phospho-alpha-D-ribose 1-diphosphate  (cytosol)
   Genes: Glutamicibacter_sp._S15_bc15__testmultiplegenomes.RAST.CDS.1336 or Glutamicibacter_sp._S15_bc15__testmultiplegenomes.RAST.CDS.1337

3. D ribose 5 phosphate aldose ketose isomerase, EC 5.3.1.6
   Alpha-D-Ribose 5-phosphate <=> D-Ribulose 5-phosphate  (cytosol)
   Genes: Glutamicibacter_sp._S15_bc15__testmultiplegenomes.RAST.CDS.16 or Glutamicibacter_sp._S15_bc15__testmultiplegenomes.RAST.CDS.2731

4. D Ribulose 5 phosphate 3 epimerase, EC 5.1.3.1
   D-Ribulose 5-phosphate <=> D-Xylulose 5-phosphate  (cytosol)
   Genes: Glutamicibacter_sp._S15_bc15__testmultiplegenomes.RAST.CDS.2850

5. Sedoheptulose 7 phosphate D glyceraldehyde 3 phosphate glycolaldehyde transferase, EC 2.2.1.1
   Glyceraldehyde 3-phosphate + Sedoheptulose 7-phosphate <=> Alpha-D-Ribose 5-phosphate + D-Xylulose 5-phosphate  (cytosol)
   Genes: Glutamicibacter_sp._S15_bc15__testmultiplegenomes.RAST.CDS.2764

6. D arabino hex 3 ulose 6 phosphate formaldehyde lyase D ribulose 5 phosphate forming, EC 4.1.2.43
   Formaldehyde + D-Ribulose 5-phosphate <=> ab6p3hxl  (cytosol)
   Genes: Glutamicibacter_sp._S15_bc15__testmultiplegenomes.RAST.CDS.1204

7. 2 deoxy D ribose 5 phosphate acetaldehyde lyase D glyceraldehyde 3 phosphate forming, EC 4.1.2.4
   2-Deoxy-D-ribose 5-phosphate <=> Acetaldehyde + Glyceraldehyde 3-phosphate  (cytosol)
   Genes: Glutamicibacter_sp._S15_bc15__testmultiplegenomes.RAST.CDS.1352

8. sedoheptulose 7 phosphate D glyceraldehyde 3 phosphate glyceronetransferase, EC 2.2.1.2
   Glyceraldehyde 3-phosphate + Sedoheptulose 7-phosphate <=> D-Fructose 6-phosphate + D-Erythrose 4-phosphate  (cytosol)
   Genes: Glutamicibacter_sp._S15_bc15__testmultiplegenomes.RAST.CDS.2765

9. D gluconate hydro lyase 2 dehydro 3 deoxy D gluconate forming, EC 4.2.1.140, 4.2.1.39
   D-Gluconate => H2O + 2-Dehydro-3-deoxy-D-gluconate  (cytosol)
   Genes: Glutamicibacter_sp._S15_bc15__testmultiplegenomes.RAST.CDS.3717

10. ATP D Gluconate 6 phosphotransferase, EC 2.7.1.12
   ATP + D-Gluconate => H+ + ADP + 6-Phospho-D-gluconate  (cytosol)
   Genes: Glutamicibacter_sp._S15_bc15__testmultiplegenomes.RAST.CDS.2290 or Glutamicibacter_sp._S15_bc15__testmultiplegenomes.RAST.CDS.672

11. 6 phospho D gluconate NADP plus 2 oxidoreductase decarboxylating, EC 1.1.1.351, 1.1.1.44
   NADP+ + 6-Phospho-D-gluconate => CO2 + NADPH + D-Ribulose 5-phosphate  (cytosol)
   Genes: Glutamicibacter_sp._S15_bc15__testmultiplegenomes.RAST.CDS.2293 or Glutamicibacter_sp._S15_bc15__testmultiplegenomes.RAST.CDS.2293

12. 6 Phospho D glucono 1 5 lactone lactonohydrolase, EC 3.1.1.31
   H2O + 6-phospho-D-glucono-1,5-lactone => H+ + 6-Phospho-D-gluconate  (cytosol)
   Genes: Glutamicibacter_sp._S15_bc15__testmultiplegenomes.RAST.CDS.2769

13. R02750, EC 2.7.1.15
   H+ + ADP + 2-Deoxy-D-ribose 5-phosphate <=> ATP + Deoxyribose  (cytosol)
   Genes: Glutamicibacter_sp._S15_bc15__testmultiplegenomes.RAST.CDS.3669

Genes: Glutamicibacter_sp._S15_bc15__testmultiplegenomes.RAST.CDS.1336, Glutamicibacter_sp._S15_bc15__testmultiplegenomes.RAST.CDS.1337, Glutamicibacter_sp._S15_bc15__testmultiplegenomes.RAST.CDS.3669, Glutamicibacter_sp._S15_bc15__testmultiplegenomes.RAST.CDS.16, Glutamicibacter_sp._S15_bc15__testmultiplegenomes.RAST.CDS.2731, Glutamicibacter_sp._S15_bc15__testmultiplegenomes.RAST.CDS.1352, Glutamicibacter_sp._S15_bc15__testmultiplegenomes.RAST.CDS.2293, Glutamicibacter_sp._S15_bc15__testmultiplegenomes.RAST.CDS.2850, Glutamicibacter_sp._S15_bc15__testmultiplegenomes.RAST.CDS.3717, Glutamicibacter_sp._S15_bc15__testmultiplegenomes.RAST.CDS.2764, Glutamicibacter_sp._S15_bc15__testmultiplegenomes.RAST.CDS.2290, Glutamicibacter_sp._S15_bc15__testmultiplegenomes.RAST.CDS.672, Glutamicibacter_sp._S15_bc15__testmultiplegenomes.RAST.CDS.2765, Glutamicibacter_sp._S15_bc15__testmultiplegenomes.RAST.CDS.2769, Glutamicibacter_sp._S15_bc15__testmultiplegenomes.RAST.CDS.1204